A KEGG organism pathway
Organism: Rothia dentocariosa (Prokaryotes > Bacteria > Actinomycetota > Rothia)
Genes are placed on KEGG's reference pathway by orthology. The organism may not use every step.

Reactions
Hydrogen sulfide => L-Cysteine. O-Acetyl-L-serine + Hydrogen sulfide <=> L-Cysteine + Acetate (R00897, EC 2.5.1.47). Catalysed by cysteine synthase: cysK (HMPREF0733_12156).

The pathway described above: Sulfur cycle - Rothia dentocariosa
KEGG pathway rdn01320
Class: Pathway map

Modules complete in this genome
Cysteine biosynthesis, serine => cysteine (M00021)
